A KEGG organism pathway
Organism: Pseudoalteromonas sp. KAN5 (Prokaryotes > Bacteria > other Gammaproteobacteria > Pseudoalteromonas)
Genes are placed on KEGG's reference pathway by orthology. The organism may not use every step.
Only part of this genome's gene assignments is listed here.

Reactions:
* trans-Cinnamate => cis-3-(3-Carboxyethenyl)-3,5-cyclohexadiene-1,2-diol. trans-Cinnamate + Oxygen + NADH + H+ <=> cis-3-(3-Carboxyethenyl)-3,5-cyclohexadiene-1,2-diol + NAD+ (R06783, EC 1.14.12.19). Catalysed by 3-phenylpropionate/trans-cinnamate dioxygenase ferredoxin reductase component: KAN5_14650.
* 5-Carboxymethyl-2-hydroxymuconate <=> 5-Carboxy-2-oxohept-3-enedioate (R04379, EC 5.3.3.10). Catalysed by 5-carboxymethyl-2-hydroxymuconate isomerase: KAN5_00160.
* Phenol => 4-Hydroxybenzoate. 4-Hydroxybenzoate <=> Phenol + CO2 (R01238, EC 4.1.1.61). Catalysed by flavin prenyltransferase: ubiX (KAN5_22740).
* epsilon-Caprolactone => 6-Hydroxyhexanoic acid. epsilon-Caprolactone + H2O <=> 6-Hydroxyhexanoic acid (R03751, EC 3.1.1.17). Catalysed by gluconolactonase: gnl (KAN5_14720).
* Phenylpropanoate => cis-3-(Carboxy-ethyl)-3,5-cyclo-hexadiene-1,2-diol. Phenylpropanoate + Oxygen + NADH + H+ <=> cis-3-(Carboxy-ethyl)-3,5-cyclo-hexadiene-1,2-diol + NAD+ (R06782, EC 1.14.12.19). Catalysed by 3-phenylpropionate/trans-cinnamate dioxygenase ferredoxin reductase component: KAN5_14650.
* 1-Hydroxymethylnaphthalene => 1-Naphthaldehyde. 1-Hydroxymethylnaphthalene + NAD+ <=> 1-Naphthaldehyde + NADH + H+ (R06917, EC 1.1.1.1). Catalysed by S-(hydroxymethyl)glutathione dehydrogenase / alcohol dehydrogenase: KAN5_10290.
* (2-Naphthyl)methanol => 2-Naphthaldehyde. (2-Naphthyl)methanol + NAD+ <=> 2-Naphthaldehyde + NADH + H+ (R06927, EC 1.1.1.1). Catalysed by S-(hydroxymethyl)glutathione dehydrogenase / alcohol dehydrogenase: KAN5_10290.

This pathway is Degradation of aromatic compounds - Pseudoalteromonas sp. KAN5.
KEGG pathway pska01220
Class: Pathway map

Microorganisms are known to be capable of degrading diverse chemical substances including man-made chemicals in the environment that are mostly aromatic compounds. This diagram illustrates combination patterns of reaction modules for biodegradation of aromatic compounds, consisting of three main types of ring dihydroxylation modules, followed by meta- or ortho-cleavage modules, together with an optional preprocessing module for converting methyl group to carboxyl group on the aromatic ring.
